Fatty acid metabolism - Methanobacterium paludis
KEGG pathway mew01212
Organism: Methanobacterium paludis (Prokaryotes > Archaea > Methanobacteriota > Methanobacterium)
Genes are placed on KEGG's reference pathway by orthology. The organism may not use every step.
Class: Pathway map

Reactions:
3-Oxohexanoyl-CoA <=> Butanoyl-CoA + Acetyl-CoA. Acetyl-CoA + Butanoyl-CoA <=> CoA + 3-Oxohexanoyl-CoA (R01177, EC 2.3.1.9). Catalysed by acetyl-CoA C-acetyltransferase: MSWAN_0895.
Acetoacetyl-CoA <=> Acetyl-CoA. 2 Acetyl-CoA <=> CoA + Acetoacetyl-CoA (R00238, EC 2.3.1.9). Catalysed by acetyl-CoA C-acetyltransferase: MSWAN_0895.
Hexadecanoic acid => Palmitoyl-CoA. ATP + Hexadecanoic acid + CoA <=> AMP + Palmitoyl-CoA + Diphosphate (R01280, EC 6.2.1.3). Catalysed by long-chain-fatty-acid---CoA ligase: MSWAN_2166.

Modules complete in this genome:
beta-Oxidation, acyl-CoA synthesis (M00086)
